# Cardiolipin Biosynthesis CL(22:5(4Z,7Z,10Z,13Z,16Z)/14:0/20:4(5Z,8Z,11Z,14Z)/18:4(6Z,9Z,12Z,15Z)) (SMP0673392)

Organism: Rattus norvegicus
Category: Metabolite Pathway / Metabolic

## Summary
Cardiolipin (CL) is an important component of the inner mitochondrial membrane where it constitutes about 20% of the total lipid composition. It is essential for the optimal function of numerous enzymes that are involved in mitochondrial energy metabolism (Wikipedia). Cardiolipin biosynthesis occurs mainly in the mitochondria, but there also exists an alternative synthesis route for CDP-diacylglycerol that takes place in the endoplasmic reticulum. This second route may supplement this pathway. All membrane-localized enzymes are coloured dark green in the image. First, dihydroxyacetone phosphate (or glycerone phosphate) from glycolysis is used by the cytosolic enzyme glycerol-3-phosphate dehydrogenase [NAD(+)] to synthesize sn-glycerol 3-phosphate. Second, the mitochondrial outer membrane enzyme glycerol-3-phosphate acyltransferase esterifies an acyl-group to the sn-1 position of sn-glycerol 3-phosphate to form 1-acyl-sn-glycerol 3-phosphate (lysophosphatidic acid or LPA). Third, the enzyme 1-acyl-sn-glycerol-3-phosphate acyltransferase converts LPA into phosphatidic acid (PA or 1,2-diacyl-sn-glycerol 3-phosphate) by esterifying an acyl-group to the sn-2 position of the glycerol backbone. PA is then transferred to the inner mitochondrial membrane to continue cardiolipin synthesis. Fourth, magnesium-dependent phosphatidate cytidylyltransferase catalyzes the conversion of PA into CDP-diacylglycerol. Fifth, CDP-diacylglycerol--glycerol-3-phosphate 3-phosphatidyltransferase synthesizes phosphatidylglycerophosphate (PGP). Sixth, phosphatidylglycerophosphatase and protein-tyrosine phosphatase dephosphorylates PGP to form phosphatidylglycerol (PG). Last, cardiolipin synthase catalyzes the synthesis of cardiolipin by transferring a phosphatidyl group from a second CDP-diacylglycerol to PG. It requires a divalent metal cation cofactor.

## References
PMID 15057822, PMID 22673903, PMID 15489334, PMID 15632090